Metabolic pathways - Janthinobacterium sp. B9-8 (part 4 of 7)
KEGG pathway jab01100
Organism: Janthinobacterium sp. B9-8 (Prokaryotes > Bacteria > Betaproteobacteria > Janthinobacterium)
Genes are placed on KEGG's reference pathway by orthology. The organism may not use every step.

[Reductive citrate cycle (Arnon-Buchanan cycle) (module M00173, partly present)]
5) (S)-Malate <=> Fumarate. Reaction R01082 (VN23_09325, aspA), as in step 9 of module M00009.
6) Fumarate <=> Succinate. Reaction R02164 (VN23_10085, sdhB, VN23_10095, VN23_10090, VN23_05450, VN23_05455, VN23_05460, VN23_05465), as in step 8 of module M00009.
7) Succinate <=> Succinyl-CoA. Reaction R00405 (VN23_10045, sucC), as in step 7 of module M00009.
8) Succinyl-CoA <=> 2-Oxoglutarate. Reaction R01197. No gene is listed for this step.
9) 2-Oxoglutarate <=> Isocitrate. Reaction R00267 (VN23_15285), as in step 3 of module M00009.
10) Isocitrate <=> cis-Aconitate. Reaction R01900 (VN23_06130), as in step 2 of module M00009.
11) cis-Aconitate <=> Citrate. Reaction R01325 (VN23_06130), as in step 2 of module M00009.
12) Citrate <=> (3S)-Citryl-CoA. Reaction R01322. No gene is listed for this step.
13) (3S)-Citryl-CoA <=> Oxaloacetate + Acetyl-CoA. Reaction R00354. No gene is listed for this step.

[Riboflavin biosynthesis, plants and bacteria, GTP => riboflavin/FMN/FAD (module M00125, partly present)]
1) GTP <=> 2,5-Diamino-6-(5-phospho-D-ribosylamino)pyrimidin-4(3H)-one. GTP + 4 H2O <=> Formate + 2,5-Diamino-6-(5-phospho-D-ribosylamino)pyrimidin-4(3H)-one + 2 Orthophosphate (R00425, EC 3.5.4.25). Catalysed by 3,4-dihydroxy 2-butanone 4-phosphate synthase / GTP cyclohydrolase II: VN23_07090.
2) 2,5-Diamino-6-(5-phospho-D-ribosylamino)pyrimidin-4(3H)-one <=> 5-Amino-6-(5'-phosphoribosylamino)uracil. 2,5-Diamino-6-(5-phospho-D-ribosylamino)pyrimidin-4(3H)-one + H2O <=> 5-Amino-6-(5'-phosphoribosylamino)uracil + Ammonia (R03459, EC 3.5.4.26). Catalysed by diaminohydroxyphosphoribosylaminopyrimidine deaminase / 5-amino-6-(5-phosphoribosylamino)uracil reductase: VN23_07200.
3) 5-Amino-6-(5'-phosphoribosylamino)uracil <=> 5-Amino-6-(5'-phospho-D-ribitylamino)uracil. 5-Amino-6-(5'-phospho-D-ribitylamino)uracil + NADP+ <=> 5-Amino-6-(5'-phosphoribosylamino)uracil + NADPH + H+ (R03458, EC 1.1.1.193). Catalysed by diaminohydroxyphosphoribosylaminopyrimidine deaminase / 5-amino-6-(5-phosphoribosylamino)uracil reductase: VN23_07200.
4) 5-Amino-6-(5'-phospho-D-ribitylamino)uracil <=> 5-Amino-6-(1-D-ribitylamino)uracil. Reaction R07280. No gene is listed for this step.
5) New starting compound: D-Ribulose 5-phosphate <=> L-3,4-Dihydroxybutan-2-one 4-phosphate. D-Ribulose 5-phosphate <=> L-3,4-Dihydroxybutan-2-one 4-phosphate + Formate (R07281, EC 4.1.99.12). Catalysed by 3,4-dihydroxy 2-butanone 4-phosphate synthase: VN23_20120; 3,4-dihydroxy 2-butanone 4-phosphate synthase / GTP cyclohydrolase II: VN23_07090.
6) 5-Amino-6-(1-D-ribitylamino)uracil + L-3,4-Dihydroxybutan-2-one 4-phosphate <=> 6,7-Dimethyl-8-(D-ribityl)lumazine. 5-Amino-6-(1-D-ribitylamino)uracil + L-3,4-Dihydroxybutan-2-one 4-phosphate <=> 6,7-Dimethyl-8-(D-ribityl)lumazine + 2 H2O + Orthophosphate (R04457, EC 2.5.1.78). Catalysed by 6,7-dimethyl-8-ribityllumazine synthase: VN23_07085.
7) 6,7-Dimethyl-8-(D-ribityl)lumazine <=> Riboflavin. 2 6,7-Dimethyl-8-(D-ribityl)lumazine <=> Riboflavin + 5-Amino-6-(1-D-ribitylamino)uracil (R00066, EC 2.5.1.9). Catalysed by riboflavin synthase: VN23_07195.
8) Riboflavin <=> FMN. ATP + Riboflavin <=> ADP + FMN (R00549, EC 2.7.1.26). Catalysed by riboflavin kinase / FMN adenylyltransferase: VN23_05055.
9) FMN <=> FAD. ATP + FMN <=> Diphosphate + FAD (R00161, EC 2.7.7.2). Catalysed by riboflavin kinase / FMN adenylyltransferase: VN23_05055.

[C5 isoprenoid biosynthesis, non-mevalonate pathway (module M00096, partly present)]
1) D-Glyceraldehyde 3-phosphate + Pyruvate <=> 1-Deoxy-D-xylulose 5-phosphate. Pyruvate + D-Glyceraldehyde 3-phosphate <=> 1-Deoxy-D-xylulose 5-phosphate + CO2 (R05636, EC 2.2.1.7). Catalysed by 1-deoxy-D-xylulose-5-phosphate synthase: VN23_00950.
2) 1-Deoxy-D-xylulose 5-phosphate <=> 2-C-Methyl-D-erythritol 4-phosphate. 2-C-Methyl-D-erythritol 4-phosphate + NADP+ <=> 1-Deoxy-D-xylulose 5-phosphate + NADPH + H+ (R05688, EC 1.1.1.267). Catalysed by 1-deoxy-D-xylulose-5-phosphate reductoisomerase: VN23_05940.
3) 2-C-Methyl-D-erythritol 4-phosphate <=> 4-(Cytidine 5'-diphospho)-2-C-methyl-D-erythritol. 2-C-Methyl-D-erythritol 4-phosphate + CTP <=> 4-(Cytidine 5'-diphospho)-2-C-methyl-D-erythritol + Diphosphate (R05633, EC 2.7.7.60). Catalysed by 2-C-methyl-D-erythritol 4-phosphate cytidylyltransferase: VN23_14470.
4) 4-(Cytidine 5'-diphospho)-2-C-methyl-D-erythritol <=> 2-Phospho-4-(cytidine 5'-diphospho)-2-C-methyl-D-erythritol. 4-(Cytidine 5'-diphospho)-2-C-methyl-D-erythritol + ATP <=> 2-Phospho-4-(cytidine 5'-diphospho)-2-C-methyl-D-erythritol + ADP (R05634, EC 2.7.1.148). Catalysed by 4-diphosphocytidyl-2-C-methyl-D-erythritol kinase: ipk (VN23_17600).
5) 2-Phospho-4-(cytidine 5'-diphospho)-2-C-methyl-D-erythritol <=> 2-C-Methyl-D-erythritol 2,4-cyclodiphosphate. 2-Phospho-4-(cytidine 5'-diphospho)-2-C-methyl-D-erythritol <=> 2-C-Methyl-D-erythritol 2,4-cyclodiphosphate + CMP (R05637, EC 4.6.1.12). Catalysed by 2-C-methyl-D-erythritol 2,4-cyclodiphosphate synthase: VN23_14465.
6) 2-C-Methyl-D-erythritol 2,4-cyclodiphosphate <=> 1-Hydroxy-2-methyl-2-butenyl 4-diphosphate. 2-C-Methyl-D-erythritol 2,4-cyclodiphosphate + 2 Reduced ferredoxin <=> 1-Hydroxy-2-methyl-2-butenyl 4-diphosphate + H2O + 2 Oxidized ferredoxin (R08689, EC 1.17.7.1). Catalysed by (E)-4-hydroxy-3-methylbut-2-enyl-diphosphate synthase: ispG (VN23_04625). Alternatively: 1-Hydroxy-2-methyl-2-butenyl 4-diphosphate + H2O + Oxidized flavodoxin <=> 2-C-Methyl-D-erythritol 2,4-cyclodiphosphate + Reduced flavodoxin (R10859, EC 1.17.7.3). Catalysed by (E)-4-hydroxy-3-methylbut-2-enyl-diphosphate synthase: ispG.
7) 1-Hydroxy-2-methyl-2-butenyl 4-diphosphate <=> Isopentenyl diphosphate. 1-Hydroxy-2-methyl-2-butenyl 4-diphosphate + 2 Reduced ferredoxin + 2 H+ <=> Isopentenyl diphosphate + 2 Oxidized ferredoxin + H2O (R05884, EC 1.17.7.4). Catalysed by 4-hydroxy-3-methylbut-2-en-1-yl diphosphate reductase: ispH (VN23_05040).
8) Isopentenyl diphosphate <=> Dimethylallyl diphosphate. Reaction R01123. No gene is listed for this step.

[Formaldehyde assimilation, serine pathway (module M00346, partly present)]
1) Glycine <=> L-Serine. 5,10-Methylenetetrahydrofolate + Glycine + H2O <=> Tetrahydrofolate + L-Serine (R00945, EC 2.1.2.1). Catalysed by glycine hydroxymethyltransferase: glyA (VN23_07210).
2) L-Serine <=> Hydroxypyruvate. L-Serine + Glyoxylate <=> Hydroxypyruvate + Glycine (R00588, EC 2.6.1.45). Catalysed by alanine-glyoxylate transaminase / serine-glyoxylate transaminase / serine-pyruvate transaminase: VN23_05195.
3) Hydroxypyruvate <=> D-Glycerate. D-Glycerate + NAD+ <=> Hydroxypyruvate + NADH + H+ (R01388, EC 1.1.1.29). Catalysed by glycerate dehydrogenase: VN23_08660.
4) D-Glycerate <=> 2-Phospho-D-glycerate. D-Glycerate + ATP <=> 2-Phospho-D-glycerate + ADP (R08572, EC 2.7.1.165). Catalysed by glycerate 2-kinase: VN23_19375.
5) 2-Phospho-D-glycerate <=> Phosphoenolpyruvate. Reaction R00658 (eno), as in step 9 of module M00001.
6) Phosphoenolpyruvate <=> Oxaloacetate. Reaction R00345 (VN23_13760), as in step 3 of module M00173.
7) Oxaloacetate <=> (S)-Malate. Reaction R00342 (VN23_10105), as in step 10 of module M00009.
8) (S)-Malate <=> L-Malyl-CoA. Reaction R01256. No gene is listed for this step.
9) L-Malyl-CoA <=> Glyoxylate. Reaction R00473. No gene is listed for this step.
10) Glyoxylate <=> Glycine. Reaction R00588 (VN23_05195), as in step 2 of module M00346.

[De novo pyrimidine biosynthesis, glutamine (+ PRPP) => UMP (module M00051, partly present)]
1) L-Glutamine <=> Carbamoyl phosphate. 2 ATP + L-Glutamine + HCO3- + H2O <=> 2 ADP + Orthophosphate + L-Glutamate + Carbamoyl phosphate (R00575, EC 6.3.5.5). Catalysed by carbamoyl-phosphate synthase large subunit: carB (VN23_13150); carbamoyl-phosphate synthase small subunit: VN23_13155.
2) Carbamoyl phosphate <=> N-Carbamoyl-L-aspartate. Carbamoyl phosphate + L-Aspartate <=> Orthophosphate + N-Carbamoyl-L-aspartate (R01397, EC 2.1.3.2). Catalysed by aspartate carbamoyltransferase catalytic subunit: VN23_11375, pyrB (VN23_15845).
3) N-Carbamoyl-L-aspartate <=> (S)-Dihydroorotate. (S)-Dihydroorotate + H2O <=> N-Carbamoyl-L-aspartate (R01993, EC 3.5.2.3). Catalysed by dihydroorotase: VN23_15840, VN23_16005.
4) (S)-Dihydroorotate <=> Orotate. (S)-Dihydroorotate + Fumarate <=> Orotate + Succinate (R01867, EC 1.3.98.1). Catalysed by dihydroorotate dehydrogenase (fumarate): VN23_05145. Alternatively: (S)-Dihydroorotate + Quinone <=> Orotate + Hydroquinone (R01868, EC 1.3.5.2). Catalysed by dihydroorotate dehydrogenase: VN23_15055.
5) Orotate + 5-Phospho-alpha-D-ribose 1-diphosphate <=> Orotidine 5'-phosphate. Orotidine 5'-phosphate + Diphosphate <=> Orotate + 5-Phospho-alpha-D-ribose 1-diphosphate (R01870, EC 2.4.2.10). Catalysed by orotate phosphoribosyltransferase: pyrE (VN23_17925).
6) Orotidine 5'-phosphate <=> UMP. Orotidine 5'-phosphate <=> UMP + CO2 (R00965, EC 4.1.1.23). Catalysed by orotidine-5'-phosphate decarboxylase: VN23_06100.

[Photorespiration (module M00532, partly present)]
1) D-Ribulose 1,5-bisphosphate <=> 2-Phosphoglycolate + 3-Phospho-D-glycerate. Reaction R03140. No gene is listed for this step.
2) 2-Phosphoglycolate <=> Glycolate. 2-Phosphoglycolate + H2O <=> Glycolate + Orthophosphate (R01334, EC 3.1.3.18). Catalysed by phosphoglycolate phosphatase: VN23_03155, VN23_05785.
3) Glycolate + Oxygen <=> Glyoxylate + Hydrogen peroxide. Reaction R00475. No gene is listed for this step.
4) Hydrogen peroxide => Oxygen. 2 Hydrogen peroxide <=> Oxygen + 2 H2O (R00009, EC 1.11.1.6). Catalysed by catalase: VN23_10570, VN23_11175.
5) From the product of step 3: Glyoxylate + L-Glutamate <=> 2-Oxoglutarate + Glycine. Glycine + 2-Oxoglutarate <=> Glyoxylate + L-Glutamate (R00372, EC 2.6.1.44, 2.6.1.-). Catalysed by alanine-glyoxylate transaminase / serine-glyoxylate transaminase / serine-pyruvate transaminase: VN23_05195; 2-aminoadipate transaminase: VN23_07330.
  Alternative to step 5: Glyoxylate <=> Glycine. L-Alanine + Glyoxylate <=> Pyruvate + Glycine (R00369, EC 2.6.1.44, 2.6.1.-). Catalysed by alanine-glyoxylate transaminase / serine-glyoxylate transaminase / serine-pyruvate transaminase: VN23_05195; 2-aminoadipate transaminase: VN23_07330.
6) Glycine <=> L-Serine. Reaction R00945 (glyA), as in step 1 of module M00346.
7) L-Serine + Glyoxylate <=> Hydroxypyruvate + Glycine. Reaction R00588 (VN23_05195), as in step 2 of module M00346.
8) Hydroxypyruvate <=> D-Glycerate. Reaction R01388 (VN23_08660), as in step 3 of module M00346.
9) D-Glycerate <=> 3-Phospho-D-glycerate. Reaction R01514. No gene is listed for this step.
10) From the product of step 7: Glycine <=> Ammonia. Reaction R01221 (VN23_02910, VN23_00820, VN23_10055, VN23_02920, VN23_02915), as in step 4 of module M00621.

[Thiamine biosynthesis, prokaryotes, AIR (+ DXP/tyrosine) => TMP/TPP (module M00127, partly present)]
1) Sulfur-carrier protein <=> Adenylyl-[sulfur-carrier protein]. Reaction R07459. No gene is listed for this step.
2) Adenylyl-[sulfur-carrier protein] <=> Thiocarboxy-[sulfur-carrier protein]. Reaction R07461. No gene is listed for this step.
3) New starting compound: L-Tyrosine <=> Iminoglycine. Reaction R10246. No gene is listed for this step.
4) 1-Deoxy-D-xylulose 5-phosphate + Iminoglycine + Thiocarboxy-[sulfur-carrier protein] <=> 2-[(2R,5Z)-2-Carboxy-4-methylthiazol-5(2H)-ylidene]ethyl phosphate. 1-Deoxy-D-xylulose 5-phosphate + Iminoglycine + Thiocarboxy-[sulfur-carrier protein] <=> 2-[(2R,5Z)-2-Carboxy-4-methylthiazol-5(2H)-ylidene]ethyl phosphate + Sulfur-carrier protein + 2 H2O (R10247, EC 2.8.1.10). Catalysed by thiazole synthase: VN23_01510.
5) 2-[(2R,5Z)-2-Carboxy-4-methylthiazol-5(2H)-ylidene]ethyl phosphate <=> 2-(2-Carboxy-4-methylthiazol-5-yl)ethyl phosphate. Reaction R09977. No gene is listed for this step.
6) New starting compound: Aminoimidazole ribotide <=> 4-Amino-2-methyl-5-(phosphooxymethyl)pyrimidine. Aminoimidazole ribotide + S-Adenosyl-L-methionine <=> 4-Amino-2-methyl-5-(phosphooxymethyl)pyrimidine + 5'-Deoxyadenosine + L-Methionine + Formate + CO (R03472, EC 4.1.99.17). Catalysed by phosphomethylpyrimidine synthase: VN23_20185.
7) 4-Amino-2-methyl-5-(phosphooxymethyl)pyrimidine <=> 4-Amino-5-hydroxymethyl-2-methylpyrimidine diphosphate. Reaction R04509 (VN23_07305, VN23_17820), as in step 3 of module M00899.
8) 4-Amino-5-hydroxymethyl-2-methylpyrimidine diphosphate + 2-(2-Carboxy-4-methylthiazol-5-yl)ethyl phosphate <=> Thiamin monophosphate. 4-Amino-5-hydroxymethyl-2-methylpyrimidine diphosphate + 2-(2-Carboxy-4-methylthiazol-5-yl)ethyl phosphate <=> Thiamin monophosphate + Diphosphate + CO2 (R10712, EC 2.5.1.3). Catalysed by thiamine-phosphate pyrophosphorylase: VN23_07310.
9) Thiamin monophosphate <=> Thiamin diphosphate. ATP + Thiamin monophosphate <=> ADP + Thiamin diphosphate (R00617, EC 2.7.4.16). Catalysed by thiamine-monophosphate kinase: VN23_07075.

[Methylcitrate cycle (module M00982, partly present)]
1) Oxaloacetate + Propanoyl-CoA <=> 2-Methylcitrate. Reaction R00931. No gene is listed for this step.
2) 2-Methylcitrate <=> 2-Methyl-trans-aconitate. Reaction R11263. No gene is listed for this step.
3) 2-Methyl-trans-aconitate <=> (Z)-But-2-ene-1,2,3-tricarboxylate. Reaction R11264. No gene is listed for this step.
4) (Z)-But-2-ene-1,2,3-tricarboxylate <=> (2S,3R)-3-Hydroxybutane-1,2,3-tricarboxylate. (2S,3R)-3-Hydroxybutane-1,2,3-tricarboxylate <=> (Z)-But-2-ene-1,2,3-tricarboxylate + H2O (R04425, EC 4.2.1.99). Catalysed by aconitate hydratase 2 / 2-methylisocitrate dehydratase: VN23_06130.
5) (2S,3R)-3-Hydroxybutane-1,2,3-tricarboxylate <=> Succinate. (2S,3R)-3-Hydroxybutane-1,2,3-tricarboxylate <=> Pyruvate + Succinate (R00409, EC 4.1.3.30). Catalysed by isocitrate/methylisocitrate lyase: VN23_20145.
6) Succinate <=> Fumarate. Reaction R02164 (VN23_10085, sdhB, VN23_10095, VN23_10090, VN23_05450, VN23_05455, VN23_05460, VN23_05465), as in step 8 of module M00009.
7) Fumarate <=> (S)-Malate. Reaction R01082 (VN23_09325, aspA), as in step 9 of module M00009.
8) (S)-Malate <=> Oxaloacetate. Reaction R00342 (VN23_10105), as in step 10 of module M00009.

[Ornithine biosynthesis, glutamate => ornithine (module M00028, partly present)]
1) L-Glutamate <=> N-Acetyl-L-glutamate. Acetyl-CoA + L-Glutamate <=> CoA + N-Acetyl-L-glutamate (R00259, EC 2.3.1.1). Catalysed by glutamate N-acetyltransferase / amino-acid N-acetyltransferase: argJ (VN23_01995); amino-acid N-acetyltransferase: VN23_14180.
2) N-Acetyl-L-glutamate <=> N-Acetyl-L-glutamate 5-phosphate. ATP + N-Acetyl-L-glutamate <=> ADP + N-Acetyl-L-glutamate 5-phosphate (R02649, EC 2.7.2.8). Catalysed by acetylglutamate kinase: VN23_14210.
3) N-Acetyl-L-glutamate 5-phosphate <=> N-Acetyl-L-glutamate 5-semialdehyde. N-Acetyl-L-glutamate 5-semialdehyde + Orthophosphate + NADP+ <=> N-Acetyl-L-glutamate 5-phosphate + NADPH + H+ (R03443, EC 1.2.1.38). Catalysed by N-acetyl-gamma-glutamyl-phosphate reductase: VN23_14410.
4) N-Acetyl-L-glutamate 5-semialdehyde <=> N-Acetylornithine. Reaction R02283. No gene is listed for this step.
5) N-Acetylornithine <=> L-Ornithine. N-Acetylornithine + L-Glutamate <=> L-Ornithine + N-Acetyl-L-glutamate (R02282, EC 2.3.1.35). Catalysed by glutamate N-acetyltransferase / amino-acid N-acetyltransferase: argJ.

[Pantothenate biosynthesis, valine/L-aspartate => pantothenate (module M00119, partly present)]
1) L-Valine <=> 3-Methyl-2-oxobutanoic acid. Reaction R01214 (VN23_10795), as in step 5 of module M00019.
2) 3-Methyl-2-oxobutanoic acid <=> 2-Dehydropantoate. 5,10-Methylenetetrahydrofolate + 3-Methyl-2-oxobutanoic acid + H2O <=> Tetrahydrofolate + 2-Dehydropantoate (R01226, EC 2.1.2.11). Catalysed by 3-methyl-2-oxobutanoate hydroxymethyltransferase: panB (VN23_00070).
3) 2-Dehydropantoate <=> (R)-Pantoate. Reaction R02472. No gene is listed for this step.
4) New starting compound: L-Aspartate <=> beta-Alanine. L-Aspartate <=> beta-Alanine + CO2 (R00489, EC 4.1.1.11). Catalysed by aspartate 1-decarboxylase: VN23_00205.
5) (R)-Pantoate + beta-Alanine <=> Pantothenate. ATP + (R)-Pantoate + beta-Alanine <=> AMP + Diphosphate + Pantothenate (R02473, EC 6.3.2.1). Catalysed by pantoate--beta-alanine ligase: VN23_00065.

[Pyridoxal phosphate biosynthesis, erythrose-4P => pyridoxal-P (module M00124, partly present)]
1) D-Erythrose 4-phosphate <=> 4-Phospho-D-erythronate. Reaction R01825. No gene is listed for this step.
2) 4-Phospho-D-erythronate <=> 2-Oxo-3-hydroxy-4-phosphobutanoate. Reaction R04210. No gene is listed for this step.
3) 2-Oxo-3-hydroxy-4-phosphobutanoate <=> O-Phospho-4-hydroxy-L-threonine. O-Phospho-4-hydroxy-L-threonine + 2-Oxoglutarate <=> 2-Oxo-3-hydroxy-4-phosphobutanoate + L-Glutamate (R05085, EC 2.6.1.52). Catalysed by phosphoserine aminotransferase: VN23_04280.
4) O-Phospho-4-hydroxy-L-threonine <=> 2-Amino-3-oxo-4-phosphonooxybutyrate. O-Phospho-4-hydroxy-L-threonine + NAD+ <=> 2-Amino-3-oxo-4-phosphonooxybutyrate + NADH + H+ (R05681, EC 1.1.1.262). Catalysed by 4-hydroxythreonine-4-phosphate dehydrogenase: VN23_19720.
5) 2-Amino-3-oxo-4-phosphonooxybutyrate <=> 3-Amino-2-oxopropyl phosphate. 2-Amino-3-oxo-4-phosphonooxybutyrate <=> 3-Amino-2-oxopropyl phosphate + CO2 (R07406, EC 1.1.1.262). Catalysed by 4-hydroxythreonine-4-phosphate dehydrogenase: VN23_19720.
6) 3-Amino-2-oxopropyl phosphate <=> Pyridoxine phosphate. 3-Amino-2-oxopropyl phosphate + 1-Deoxy-D-xylulose 5-phosphate <=> Pyridoxine phosphate + Orthophosphate + 2 H2O (R05838, EC 2.6.99.2). Catalysed by pyridoxine 5-phosphate synthase: VN23_06615.
7) Pyridoxine phosphate <=> Pyridoxal phosphate. Reaction R00278. No gene is listed for this step.

[Cysteine biosynthesis, methionine => cysteine (module M00609, partly present)]
1) L-Methionine <=> S-Adenosyl-L-methionine. Reaction R00177 (VN23_19935), as in step 1 of module M00035.
2) S-Adenosyl-L-methionine <=> S-Adenosyl-L-homocysteine. Reaction R10404. No gene is listed for this step.
3) S-Adenosyl-L-homocysteine <=> S-Ribosyl-L-homocysteine. S-Adenosyl-L-homocysteine + H2O <=> S-Ribosyl-L-homocysteine + Adenine (R00194, EC 3.2.2.9). Catalysed by adenosylhomocysteine nucleosidase: VN23_05640.
4) S-Ribosyl-L-homocysteine <=> L-Homocysteine. S-Ribosyl-L-homocysteine <=> (S)-4,5-Dihydroxypentane-2,3-dione + L-Homocysteine (R01291, EC 4.4.1.21). Catalysed by S-ribosylhomocysteine lyase: VN23_03020.
5) L-Homocysteine <=> L-Cystathionine. Reaction R10305. No gene is listed for this step.
6) L-Cystathionine <=> L-Cysteine. L-Cystathionine + H2O <=> L-Cysteine + Ammonia + 2-Oxobutanoate (R01001, EC 4.4.1.1). Catalysed by cystathionine gamma-lyase: VN23_11250.

[Adenine ribonucleotide degradation, AMP => Urate (module M00958, partly present)]
1) AMP <=> IMP. Reaction R00181. No gene is listed for this step.
2) IMP <=> Inosine. IMP + H2O <=> Inosine + Orthophosphate (R01126, EC 3.1.3.5). Catalysed by 5'-nucleotidase: VN23_01970, VN23_16835; 5'-nucleotidase: VN23_14515; 5'/3'-nucleotidase: VN23_04080.
3) From the substrate of step 1: AMP <=> Adenosine. AMP + H2O <=> Adenosine + Orthophosphate (R00183, EC 3.1.3.5). Catalysed by 5'-nucleotidase: VN23_01970, VN23_16835; 5'-nucleotidase: VN23_14515; 5'/3'-nucleotidase: VN23_04080.
4) Adenosine <=> Inosine. Adenosine + H2O <=> Inosine + Ammonia (R01560, EC 3.5.4.4). Catalysed by adenosine deaminase: VN23_20135; purine-nucleoside/S-methyl-5'-thioadenosine phosphorylase / adenosine deaminase: VN23_20855.
5) Inosine <=> Hypoxanthine. Inosine + Orthophosphate <=> Hypoxanthine + alpha-D-Ribose 1-phosphate (R01863, EC 2.4.2.1). Catalysed by purine-nucleoside phosphorylase: VN23_11085; purine-nucleoside/S-methyl-5'-thioadenosine phosphorylase / adenosine deaminase: VN23_20855; purine/pyrimidine-nucleoside phosphorylase: VN23_09735.
6) Hypoxanthine <=> Xanthine. Reaction R01768 or R01769. No gene is listed for this step.
7) Xanthine <=> Urate. Reaction R02103 or R02107. No gene is listed for this step.

[CDP-Tyv biosynthesis, Glc-1P => CDP-Par => CDP-Tyv (module M01029, partly present)]
1) D-Glucose 1-phosphate <=> CDP-glucose. CTP + D-Glucose 1-phosphate <=> Diphosphate + CDP-glucose (R00956, EC 2.7.7.33). Catalysed by glucose-1-phosphate cytidylyltransferase: VN23_20230.
2) CDP-glucose <=> CDP-4-dehydro-6-deoxy-D-glucose. CDP-glucose <=> CDP-4-dehydro-6-deoxy-D-glucose + H2O (R02426, EC 4.2.1.45). Catalysed by CDP-glucose 4,6-dehydratase: VN23_20235.
3) CDP-4-dehydro-6-deoxy-D-glucose <=> CDP-4-dehydro-3,6-dideoxy-D-glucose. CDP-4-dehydro-3,6-dideoxy-D-glucose + NAD+ + H2O <=> CDP-4-dehydro-6-deoxy-D-glucose + NADH + H+ (R03391, EC 1.17.1.1). Catalysed by CDP-4-dehydro-6-deoxyglucose reductase, E3: VN23_01920; CDP-4-dehydro-6-deoxyglucose reductase, E1: VN23_20240. Alternatively: CDP-4-dehydro-3,6-dideoxy-D-glucose + NADP+ + H2O <=> CDP-4-dehydro-6-deoxy-D-glucose + NADPH + H+ (R03392, EC 1.17.1.1). Catalysed by CDP-4-dehydro-6-deoxyglucose reductase, E3: VN23_01920; CDP-4-dehydro-6-deoxyglucose reductase, E1: VN23_20240.
4) CDP-4-dehydro-3,6-dideoxy-D-glucose <=> CDP-3,6-dideoxy-D-glucose. Reaction R04265. No gene is listed for this step.
5) CDP-3,6-dideoxy-D-glucose <=> CDP-3,6-dideoxy-D-mannose. Reaction R04266. No gene is listed for this step.

[GABA (gamma-Aminobutyrate) shunt (module M00027, partly present)]
1) L-Glutamate <=> 4-Aminobutanoate. Reaction R00261. No gene is listed for this step.
2) 4-Aminobutanoate <=> Succinate semialdehyde. 4-Aminobutanoate + 2-Oxoglutarate <=> Succinate semialdehyde + L-Glutamate (R01648, EC 2.6.1.19). Catalysed by 4-aminobutyrate aminotransferase: VN23_19025.
3) Succinate semialdehyde <=> Succinate. Succinate semialdehyde + NAD+ + H2O <=> Succinate + NADH + H+ (R00713, EC 1.2.1.16). Catalysed by succinate-semialdehyde dehydrogenase / glutarate-semialdehyde dehydrogenase: gabD (VN23_19020). Alternatively: Succinate semialdehyde + NADP+ + H2O <=> Succinate + NADPH + H+ (R00714, EC 1.2.1.16, 1.2.1.79). Catalysed by succinate-semialdehyde dehydrogenase / glutarate-semialdehyde dehydrogenase: gabD.

[C1-unit interconversion, prokaryotes (module M00140, partly present)]
1) Tetrahydrofolate <=> 5,10-Methylenetetrahydrofolate. Reaction R00945 (glyA), as in step 1 of module M00346.
2) 5,10-Methylenetetrahydrofolate <=> 5,10-Methenyltetrahydrofolate. 5,10-Methylenetetrahydrofolate + NADP+ <=> 5,10-Methenyltetrahydrofolate + NADPH (R01220, EC 1.5.1.5). Catalysed by methylenetetrahydrofolate dehydrogenase (NADP+) / methenyltetrahydrofolate cyclohydrolase: VN23_15060.
3) 5,10-Methenyltetrahydrofolate <=> 10-Formyltetrahydrofolate. 5,10-Methenyltetrahydrofolate + H2O <=> 10-Formyltetrahydrofolate + H+ (R01655, EC 3.5.4.9). Catalysed by methylenetetrahydrofolate dehydrogenase (NADP+) / methenyltetrahydrofolate cyclohydrolase: VN23_15060.
4) 10-Formyltetrahydrofolate <=> Tetrahydrofolate. Reaction R00943. No gene is listed for this step.

[Isoleucine biosynthesis, pyruvate => 2-oxobutanoate (module M00535, partly present)]
1) Pyruvate <=> (R)-2-Methylmalate. Reaction R07399. No gene is listed for this step.
2) (R)-2-Methylmalate <=> 2-Methylmaleate. (R)-2-Methylmalate <=> 2-Methylmaleate + H2O (R03896, EC 4.2.1.35). Catalysed by 3-isopropylmalate/(R)-2-methylmalate dehydratase large subunit: VN23_08590; 3-isopropylmalate/(R)-2-methylmalate dehydratase small subunit: VN23_08580.
3) 2-Methylmaleate <=> D-erythro-3-Methylmalate. 2-Methylmaleate + H2O <=> D-erythro-3-Methylmalate (R03898, EC 4.2.1.35). Catalysed by 3-isopropylmalate/(R)-2-methylmalate dehydratase large subunit: VN23_08590; 3-isopropylmalate/(R)-2-methylmalate dehydratase small subunit: VN23_08580.
4) D-erythro-3-Methylmalate <=> 2-Oxobutanoate. 2-Oxobutanoate + CO2 + NADH + H+ <=> D-erythro-3-Methylmalate + NAD+ (R00994, EC 1.1.1.85). Catalysed by 3-isopropylmalate dehydrogenase: VN23_03885.

[Und-P-alpha-L-Ara4N biosynthesis, UDP-Glc => UDP-L-Ara4FN => Und-P-alpha-L-Ara4N (module M00761, partly present)]
1) UDP-glucose <=> UDP-glucuronate. UDP-glucose + H2O + 2 NAD+ <=> UDP-glucuronate + 2 NADH + 2 H+ (R00286, EC 1.1.1.22). Catalysed by UDPglucose 6-dehydrogenase: VN23_20540.
2) UDP-glucuronate <=> UDP-L-Ara4O. Reaction R07658. No gene is listed for this step.
3) UDP-L-Ara4O <=> UDP-L-Ara4N. Reaction R07659. No gene is listed for this step.
4) UDP-L-Ara4N <=> UDP-L-Ara4FN. Reaction R07660. No gene is listed for this step.
5) UDP-L-Ara4FN <=> Undecaprenyl phosphate alpha-L-Ara4FN. UDP-L-Ara4FN + di-trans,poly-cis-Undecaprenyl phosphate <=> Undecaprenyl phosphate alpha-L-Ara4FN + UDP (R07661, EC 2.4.2.53). Catalysed by undecaprenyl-phosphate 4-deoxy-4-formamido-L-arabinose transferase: VN23_05870.
6) Undecaprenyl phosphate alpha-L-Ara4FN <=> Undecaprenyl phosphate alpha-L-Ara4N. Undecaprenyl phosphate alpha-L-Ara4FN + H2O <=> Undecaprenyl phosphate alpha-L-Ara4N + Formate (R07662, EC 3.5.1.-). Catalysed by undecaprenyl phosphate-alpha-L-ara4FN deformylase: VN23_01195.

[CMP-Pse5Ac7Ac biosynthesis, UDP-GlcNAc => CMP-Pse5Ac7Ac (module M01007, partly present)]
1) UDP-N-acetyl-alpha-D-glucosamine <=> UDP-2-acetamido-2,6-dideoxy-beta-L-arabino-hexos-4-ulose. UDP-N-acetyl-alpha-D-glucosamine <=> UDP-2-acetamido-2,6-dideoxy-beta-L-arabino-hexos-4-ulose + H2O (R09697, EC 4.2.1.115). Catalysed by UDP-N-acetylglucosamine 4,6-dehydratase: VN23_03225.
2) UDP-2-acetamido-2,6-dideoxy-beta-L-arabino-hexos-4-ulose <=> UDP-4-amino-4,6-dideoxy-N-acetyl-beta-L-altrosamine. Reaction R09825. No gene is listed for this step.
3) UDP-4-amino-4,6-dideoxy-N-acetyl-beta-L-altrosamine <=> UDP-2,4-bis(acetamido)-2,4,6-trideoxy-beta-L-altropyranose. Reaction R09842. No gene is listed for this step.
4) UDP-2,4-bis(acetamido)-2,4,6-trideoxy-beta-L-altropyranose <=> 2,4-Bis(acetamido)-2,4,6-trideoxy-beta-L-altropyranose. UDP-2,4-bis(acetamido)-2,4,6-trideoxy-beta-L-altropyranose + H2O <=> 2,4-Bis(acetamido)-2,4,6-trideoxy-beta-L-altropyranose + UDP (R09834, EC 3.6.1.57). Catalysed by UDP-2,4-diacetamido-2,4,6-trideoxy-beta-L-altropyranose hydrolase: VN23_03240.
5) 2,4-Bis(acetamido)-2,4,6-trideoxy-beta-L-altropyranose <=> Pseudaminic acid. Reaction R09841. No gene is listed for this step.
6) Pseudaminic acid <=> CMP-pseudaminic acid. Pseudaminic acid + CTP <=> CMP-pseudaminic acid + Diphosphate (R09843, EC 2.7.7.81). Catalysed by pseudaminic acid cytidylyltransferase: VN23_03235.

[C10-C20 isoprenoid biosynthesis, bacteria (module M00364, partly present)]
1) Dimethylallyl diphosphate + Isopentenyl diphosphate <=> Geranyl diphosphate. Dimethylallyl diphosphate + Isopentenyl diphosphate <=> Diphosphate + Geranyl diphosphate (R01658, EC 2.5.1.1). Catalysed by farnesyl diphosphate synthase: VN23_00945.
2) Geranyl diphosphate + Isopentenyl diphosphate <=> trans,trans-Farnesyl diphosphate. Geranyl diphosphate + Isopentenyl diphosphate <=> Diphosphate + trans,trans-Farnesyl diphosphate (R02003, EC 2.5.1.10). Catalysed by farnesyl diphosphate synthase: VN23_00945.
3) trans,trans-Farnesyl diphosphate + Isopentenyl diphosphate <=> Geranylgeranyl diphosphate. Reaction R02061. No gene is listed for this step.

[Polyamine biosynthesis, arginine => agmatine => putrescine => spermidine (module M00133, partly present)]
1) L-Arginine <=> Agmatine. L-Arginine <=> Agmatine + CO2 (R00566, EC 4.1.1.19). Catalysed by arginine decarboxylase: VN23_02950.
2) Agmatine <=> Putrescine. Reaction R01157. No gene is listed for this step.
3) New starting compound: S-Adenosyl-L-methionine <=> S-Adenosylmethioninamine. Reaction R00178. No gene is listed for this step.
4) S-Adenosylmethioninamine + Putrescine <=> Spermidine. S-Adenosylmethioninamine + Putrescine <=> 5'-Methylthioadenosine + Spermidine (R01920, EC 2.5.1.16). Catalysed by spermidine synthase: VN23_03345, VN23_19560.

[Acylglycerol degradation (module M00098, partly present)]
1) Triacylglycerol <=> 1,2-Diacyl-sn-glycerol. Triacylglycerol + H2O <=> 1,2-Diacyl-sn-glycerol + Fatty acid (R02250, EC 3.1.1.3). Catalysed by triacylglycerol lipase: VN23_10670.
2) 1,2-Diacyl-sn-glycerol <=> 1-Acylglycerol. 1,2-Diacyl-sn-glycerol + H2O <=> 1-Acylglycerol + Fatty acid (R02687, EC 3.1.1.3). Catalysed by triacylglycerol lipase: VN23_10670.
3) 1-Acylglycerol <=> Glycerol. Reaction R01351. No gene is listed for this step.

[Glycogen degradation, glycogen => glucose-6P (module M00855, partly present)]
1) Starch <=> D-Glucose 1-phosphate. Starch + Orthophosphate <=> Amylose + D-Glucose 1-phosphate (R02111, EC 2.4.1.1). Catalysed by glycogen phosphorylase: VN23_10515; glycogen debranching enzyme: VN23_11315.
2) D-Glucose 1-phosphate <=> D-Glucose 6-phosphate (R08639, EC 5.4.2.2). Catalysed by phosphoglucomutase: VN23_11310; phosphomannomutase / phosphoglucomutase: VN23_00900.

[Guanine ribonucleotide degradation, GMP => Urate (module M00959, partly present)]
1) GMP <=> Guanosine. GMP + H2O <=> Guanosine + Orthophosphate (R01227, EC 3.1.3.5). Catalysed by 5'-nucleotidase: VN23_01970, VN23_16835; 5'-nucleotidase: VN23_14515; 5'/3'-nucleotidase: VN23_04080.
2) Guanosine <=> Guanine. Guanosine + Orthophosphate <=> Guanine + alpha-D-Ribose 1-phosphate (R02147, EC 2.4.2.1). Catalysed by purine-nucleoside phosphorylase: VN23_11085; purine-nucleoside/S-methyl-5'-thioadenosine phosphorylase / adenosine deaminase: VN23_20855; purine/pyrimidine-nucleoside phosphorylase: VN23_09735.
3) Guanine <=> Xanthine. Reaction R01676. No gene is listed for this step.
4) Xanthine <=> Urate. Reaction R02103 or R02107. No gene is listed for this step.

[GDP-DDmanHep biosynthesis, sedoheptulose-7P => GDP-DDmanHep (module M01028, partly present)]
1) Sedoheptulose 7-phosphate <=> D-glycero-alpha-D-manno-Heptose 7-phosphate (R09769, EC 5.3.1.28). Catalysed by D-sedoheptulose 7-phosphate isomerase: VN23_15150.
2) D-glycero-alpha-D-manno-Heptose 7-phosphate <=> D-glycero-alpha-D-manno-Heptose 1,7-bisphosphate. Reaction R09770. No gene is listed for this step.
3) D-glycero-alpha-D-manno-Heptose 1,7-bisphosphate <=> D-glycero-alpha-D-manno-Heptose 1-phosphate. D-glycero-alpha-D-manno-Heptose 1,7-bisphosphate + H2O <=> D-glycero-alpha-D-manno-Heptose 1-phosphate + Orthophosphate (R09771, EC 3.1.3.83). Catalysed by D-glycero-D-manno-heptose 1,7-bisphosphate phosphatase: VN23_19190.
4) D-glycero-alpha-D-manno-Heptose 1-phosphate <=> GDP-D-glycero-alpha-D-manno-heptose. Reaction R09772. No gene is listed for this step.

[Further reactions]
  (S)-3-Hydroxyhexadecanoyl-CoA <=> 3-Oxopalmitoyl-CoA. (S)-3-Hydroxyhexadecanoyl-CoA + NAD+ <=> 3-Oxopalmitoyl-CoA + NADH + H+ (R04737, EC 1.1.1.35). Catalysed by 3-hydroxyacyl-CoA dehydrogenase: VN23_08630.
  3-Oxopalmitoyl-CoA <=> Tetradecanoyl-CoA + Acetyl-CoA. Tetradecanoyl-CoA + Acetyl-CoA <=> CoA + 3-Oxopalmitoyl-CoA (R03991, EC 2.3.1.16). Catalysed by acetyl-CoA acyltransferase: VN23_08625.
  (S)-3-Hydroxytetradecanoyl-CoA <=> 3-Oxotetradecanoyl-CoA. (S)-3-Hydroxytetradecanoyl-CoA + NAD+ <=> 3-Oxotetradecanoyl-CoA + NADH (R04739, EC 1.1.1.35). Catalysed by 3-hydroxyacyl-CoA dehydrogenase: VN23_08630.
  3-Oxotetradecanoyl-CoA <=> Lauroyl-CoA + Acetyl-CoA. Lauroyl-CoA + Acetyl-CoA <=> CoA + 3-Oxotetradecanoyl-CoA (R03858, EC 2.3.1.16). Catalysed by acetyl-CoA acyltransferase: VN23_08625.
  (S)-3-Hydroxydodecanoyl-CoA <=> 3-Oxododecanoyl-CoA. (S)-3-Hydroxydodecanoyl-CoA + NAD+ <=> 3-Oxododecanoyl-CoA + NADH + H+ (R04741, EC 1.1.1.35). Catalysed by 3-hydroxyacyl-CoA dehydrogenase: VN23_08630.
  3-Oxododecanoyl-CoA <=> Decanoyl-CoA + Acetyl-CoA. Decanoyl-CoA + Acetyl-CoA <=> CoA + 3-Oxododecanoyl-CoA (R04742, EC 2.3.1.16). Catalysed by acetyl-CoA acyltransferase: VN23_08625.
